ccme_p (ZOROLOLO/Chroococcidiopsis_GEM): D-glucarate degradation I
Organism: an organism or community that the file does not name
3 reactions and 1 gene.

1. (R)-Glycerate:NAD+ oxidoreductase (rxn01280_c0), EC 1.1.1.60
   H+ + Tartronate semialdehyde + NADH → NAD + Glycerate  (cytosol)

2. ATP:(R)-glycerate 2-phosphotransferase (rxn08647_c0), EC 2.7.1.165
   ATP + Glycerate → H+ + ADP + 2-Phospho-D-glycerate  (cytosol)
   Genes: NZ_CP083761_1_2313

3. (R)-Glycerate:NADP+ oxidoreductase (rxn01281_c0), EC 1.1.1.60
   H+ + Tartronate semialdehyde + NADPH → NADP + Glycerate  (cytosol)